Pseudomonas_aeruginosa_W60856_SEED_model (liaochen1988/Source_code_for_Pseudomonas_Metabolomics_Paper): Nicotinate and nicotinamide metabolism
Organism: Pseudomonas aeruginosa
11 reactions and 18 genes.
The model file names no subsystems; reactions are grouped by the subsystem or pathway that their identifiers have in BiGG, VMH, KEGG or MetaCyc, so a group may be only a fragment of its pathway.

reaction | equation | compartment | EC | gene rule | PMID
Nicotinamide amidohydrolase | H2O + Nicotinamide -> NH3 + Niacin | cytosol_0 | 3.5.1.19, 3.5.1.4 | fig|287.6620.peg.5828 | -
Nicotinate D ribonucleotide diphosphate phosphoribosyltransferase | PPi + Nicotinate ribonucleotide <-> PRPP + Niacin | cytosol_0 | 2.4.2.11 | fig|287.6620.peg.1315 or fig|287.6620.peg.5829 | -
Nicotinate nucleotide pyrophosphate phosphoribosyltransferase carboxylating | H+ + PRPP + Quinolinate -> CO2 + PPi + Nicotinate ribonucleotide | cytosol_0 | 2.4.2.19 | fig|287.6620.peg.1163 or fig|287.6620.peg.6227 | -
ATP:nicotinamide-nucleotide adenylyltransferase | ATP + Nicotinate ribonucleotide <-> PPi + Deamido-NAD | cytosol_0 | 2.7.7.1, 2.7.7.18 | (fig|287.6620.peg.5827 or fig|287.6620.peg.5480) or (fig|287.6620.peg.2002 or fig|287.6620.peg.6389 or fig|287.6620.peg.3623) or (fig|287.6620.peg.5827 or fig|287.6620.peg.5480) | -
deamido NAD ammonia ligase AMP forming | ATP + NH3 + Deamido-NAD -> NAD + PPi + AMP + 2 H+ | cytosol_0 | 6.3.1.5, 6.3.5.1 | fig|287.6620.peg.5830 | -
NADPH:NAD+ oxidoreductase (B-specific) | NAD + NADPH <-> NADH + NADP | cytosol_0 | 1.6.1.1, 1.6.1.2, 1.6.1.3 | fig|287.6620.peg.2651 or fig|287.6620.peg.207 | -
ATP:N-ribosylnicotinamide 5'-phosphotransferase | ATP + N-Ribosylnicotinamide <-> ADP + H+ + Nicotinamide ribonucleotide | cytosol_0 | 2.7.1.22 | fig|287.6620.peg.3928 or fig|287.6620.peg.1124 | -
ATP:nicotinamide-nucleotide adenylyltransferase | ATP + Nicotinamide ribonucleotide <-> NAD + PPi | cytosol_0 | 2.7.7.1, 2.7.7.18 | (fig|287.6620.peg.2002 or fig|287.6620.peg.6389 or fig|287.6620.peg.3623) or (fig|287.6620.peg.5480 or fig|287.6620.peg.5827) | -
ATP:NAD+ 2'-phosphotransferase | ATP + NAD <-> NADP + ADP + H+ | cytosol_0 | 2.7.1.23 | fig|287.6620.peg.2504 | -
L aspartate oxygen oxidoreductase | O2 + L-Aspartate -> H2O2 + H+ + Iminoaspartate | cytosol_0 | 1.4.3.16 | fig|287.6620.peg.1597 | -
glycerone phosphate iminosuccinate alkyltransferase cyclizing | Glycerone-phosphate + Iminoaspartate -> 2 H2O + Phosphate + Quinolinate | cytosol_0 | 2.5.1.72 | fig|287.6620.peg.4960 | -

Genes: fig|287.6620.peg.4960, fig|287.6620.peg.1163, fig|287.6620.peg.6227, fig|287.6620.peg.5828, fig|287.6620.peg.5827, fig|287.6620.peg.5480, fig|287.6620.peg.2002, fig|287.6620.peg.6389, fig|287.6620.peg.3623, fig|287.6620.peg.2651, fig|287.6620.peg.207, fig|287.6620.peg.1315, fig|287.6620.peg.5829, fig|287.6620.peg.3928, fig|287.6620.peg.1124, fig|287.6620.peg.2504, fig|287.6620.peg.1597, fig|287.6620.peg.5830